One subsystem of SRR9222096.asm1 (Gibbons-Lab/2021_microbiome_course_data), a genome-scale metabolic model of an organism or community that the file does not name: 6 reactions and 10 genes.
The model file names no subsystems; reactions are grouped by the subsystem or pathway that their identifiers have in BiGG, VMH, KEGG or MetaCyc, so a group may be only a fragment of its pathway.

1. Glycerol-3-phosphate dehydrogenase (FAD), EC 1.1.5.3, 1.1.99.5
   FAD + Glycerol 3-phosphate <=> Dihydroxyacetone phosphate + FADH2  (cytosol)
   Genes: k141_510_22

2. Isobutyryl-CoA mutase, EC 5.4.99.13
   Butanoyl-CoA <=> Isobutyryl-CoA  (cytosol)
   Genes: k141_469_9

3. Inositol 2-dehydrogenase, EC 1.1.1.18
   Myo-Inositol + NAD+ => 2-Inosose + H+ + NADH  (cytosol)
   Genes: k141_411_13 or k141_50_68

4. 3-oxoacid CoA-transferase (Succinyl-CoA: acetoacetate), EC 2.8.3.5
   Acetoacetate + Succinyl-CoA <=> Acetoacetyl-CoA + Succinate  (cytosol)
   Genes: k141_413_82

5. Fumarate reductase / succinate dehydrogenase (irreversible) (periplasmic, membrane potential dissipating)
   2 H+ [periplasm] + Menaquinone 8 [cytosol] + Succinate [cytosol] => Fumarate [cytosol] + 2 H+ [cytosol] + Menaquinol 8 [cytosol]
   Genes: k141_484_154 or (k141_50_56 and k141_50_57 and k141_50_58)

6. Pyruvate,phosphate dikinase., EC 2.7.9.1
   ATP + Phosphate + Pyruvate => AMP + H+ + Phosphoenolpyruvate + Diphosphate  (cytosol)
   Genes: k141_65_82

Subsystem: Central Metabolism